One subsystem of Generated from BioCyc Pathway/Genome Database (djinnome/ypes214092cyc), a genome-scale metabolic model of an organism or community that the file does not name: 3 reactions and 1 gene.

1. RXN-14899-1-2-DIPALMITOYLPHOSPHATIDYLCHOLINE/WATER//L-1-GLYCERO-PHOSPHORYLCHOLINE/PALMITATE/PROTON.89., EC 3.1.1.5
   1,2-dipalmitoyl-phosphatidylcholine + 2 H2O => L-1-glycero-3-phosphocholine + 2 palmitate + 2 H+  (CCO-CYTOSOL)
   Genes: YPO3830

2. 3.1.4.2-RXN
   L-1-glycero-3-phosphocholine + H2O => H+ + sn-glycerol 3-phosphate + choline  (CCO-CYTOSOL)

3. CDPcholine:1,2-diacylglycerol cholinephosphotransferase, EC 2.7.8.2
   a 1,2-diacyl-sn-glycerol [CCO-OUT] + CDP-choline [CCO-OUT] => a phosphatidylcholine [CCO-CYTOSOL] + CMP [CCO-CYTOSOL] + H+ [CCO-CYTOSOL]

Subsystem: phosphatidylcholine resynthesis via glycerophosphocholine